Lactobacillus brevis strain SRCM101174 (Tjmoutinho/Lactobacillus): Pantothenate and CoA biosynthesis
Organism: Levilactobacillus brevis
10 reactions and 5 genes.
The model file names no subsystems; reactions are grouped by the subsystem or pathway that their identifiers have in BiGG, VMH, KEGG or MetaCyc, so a group may be only a fragment of its pathway.

1. ATP:pantothenate 4'-phosphotransferase (rxn12510_c), EC 2.7.1.33
   ATP + PAN <=> ADP + H+ + 4-phosphopantothenate  (cytosol)
   Genes: 1580__SBML_DOT~SBML_DOT__peg_._1837 or 1580__SBML_DOT~SBML_DOT__peg_._1837

2. (R)-4'-Phosphopantothenate:L-cysteine ligase (rxn09177_c), EC 6.3.2.5
   CTP + L-Cysteine + 4-phosphopantothenate => PPi + CMP + 2 H+ + (R)-4'-Phosphopantothenoyl-L-cysteine  (cytosol)
   Genes: 1580__SBML_DOT~SBML_DOT__peg_._1094

3. ATP:pantothenate 4'-phosphotransferase (rxn03047_c), EC 2.7.1.33
   ATP + N-Pantothenoylcysteine <=> ADP + H+ + (R)-4'-Phosphopantothenoyl-L-cysteine  (cytosol)
   Genes: 1580__SBML_DOT~SBML_DOT__peg_._1837

4. N-[(R)-4'-Phosphopantothenoyl]-L-cysteine carboxy-lyase (rxn02341_c), EC 4.1.1.36
   H+ + (R)-4'-Phosphopantothenoyl-L-cysteine => CO2 + Phosphopantetheine  (cytosol)
   Genes: 1580__SBML_DOT~SBML_DOT__peg_._1094 and 1580__SBML_DOT~SBML_DOT__peg_._1094

5. ATP:pantetheine-4'-phosphate adenylyltransferase (rxn02175_c), EC 2.7.7.3
   ATP + Phosphopantetheine <=> PPi + Dephospho-CoA  (cytosol)
   Genes: 1580__SBML_DOT~SBML_DOT__peg_._1426

6. ATP:dephospho-CoA 3'-phosphotransferase (rxn00100_c), EC 2.7.1.24
   ATP + Dephospho-CoA => ADP + CoA + H+  (cytosol)
   Genes: 1580__SBML_DOT~SBML_DOT__peg_._1022

7. ATP:pantothenate 4'-phosphotransferase (rxn02128_c), EC 2.7.1.33, 2.7.1.34
   ATP + Pantetheine <=> ADP + H+ + Phosphopantetheine  (cytosol)
   Genes: 1580__SBML_DOT~SBML_DOT__peg_._1837

8. (R)-4'-Phosphopantothenate:L-cysteine ligase (rxn12512_c), EC 6.3.2.5, 6.3.2.51
   ATP + L-Cysteine + 4-phosphopantothenate => PPi + AMP + 2 H+ + (R)-4'-Phosphopantothenoyl-L-cysteine  (cytosol)
   Genes: 1580__SBML_DOT~SBML_DOT__peg_._1094

9. (R)-Pantoate:NADP+ 2-oxidoreductase (rxn01790_c), EC 1.1.1.169
   NADP + Pantoate <=> NADPH + H+ + 2-Dehydropantoate  (cytosol)
   Genes: 1580__SBML_DOT~SBML_DOT__peg_._2233 or 1580__SBML_DOT~SBML_DOT__peg_._2233

10. CoA:apo-[acyl-carrier-protein] pantetheinephosphotransferase (rxn06023_c), EC 2.7.8.-, 2.7.8.7
   CoA + apo-ACP => Adenosine 3-5-bisphosphate + ACP  (cytosol)